One subsystem of reduced_model_S13 (LewisLabUCSD/iCHO3K), a genome-scale metabolic model of an organism or community that the file does not name: 22 reactions and 22 genes.

- 2 udpgalactose + core4 g → 2 H+ + 2 udp c9h11n2o12p2 + keratan sulfate ii biosynthesis, precursor 1 in the Golgi apparatus. beta-N-acetylglucosaminylglycopeptide beta-1,4-galactosyltransferase, Golgi, encoded by B4galt5 or B4galt1 or B4galt3 or B4galt2 or B4galt4.
- cmp-n-acetylneuraminate + keratan sulfate ii biosynthesis, precursor 1 → H+ + cmp c9h12n3o8p + keratan sulfate ii boisynthesis, precursor 2 in the Golgi apparatus. beta-galactoside alpha-2,3-sialyltransferase, encoded by St3gal4 or LOC100754088 or St3gal2 or LOC113830741.
- udp-n-acetyl-d-glucosamine + keratan sulfate ii boisynthesis, precursor 2 → H+ + udp c9h11n2o12p2 + keratan sulfate ii biosynthesis, precursor 3 in the Golgi apparatus. N-acetyllactosaminide beta-1,3-N-acetylglucosaminyltransferase, Golgi apparatus, encoded by B3gnt2 or B3gnt4 or B4gat1 or B3gnt7 or B3gntl1 or B3gnt3 or B3gnt8 or B3gnt9.
- udpgalactose + keratan sulfate ii biosynthesis, precursor 3 → H+ + udp c9h11n2o12p2 + keratan sulfate ii biosynthesis, precursor 4 in the Golgi apparatus. beta-N-acetylglucosaminylglycopeptide beta-1,4-galactosyltransferase, Golgi, encoded by B4galt5 or B4galt1 or B4galt3 or B4galt2 or B4galt4.
- udp-n-acetyl-d-glucosamine + keratan sulfate ii biosynthesis, precursor 4 → H+ + udp c9h11n2o12p2 + keratan sulfate ii biosynthesis, precursor 5 in the Golgi apparatus. N-acetyllactosaminide beta-1,3-N-acetylglucosaminyltransferase, Golgi apparatus, encoded by B3gnt2 or B3gnt4 or B4gat1 or B3gnt7 or B3gntl1 or B3gnt3 or B3gnt8 or B3gnt9.
- keratan sulfate ii biosynthesis, precursor 5 + 3'-phosphoadenosine 5'-phosphosulfate; (2r,3s,4r,5r)-5-(6-amino-9h-purin-9-yl)-4-hydroxy-2-({[(sulfonatooxy)phosphinato]oxy}methyl)oxolan-3-yl phosphate → H+ + keratan sulfate ii biosynthesis, precursor 6 + adenosine 3',5'-bismonophosphate in the Golgi apparatus. galactose/N-acetylglucosamine 6-O-sulfotransferase, Golgi apparatus, encoded by Chst2 or Chst4 or Chst6.
- udpgalactose + keratan sulfate ii biosynthesis, precursor 6 → H+ + udp c9h11n2o12p2 + keratan sulfate ii biosynthesis, precursor 7 in the Golgi apparatus. beta-N-acetylglucosaminylglycopeptide beta-1,4-galactosyltransferase, Golgi, encoded by B4galt5 or B4galt1 or B4galt3 or B4galt2 or B4galt4.
- udp-n-acetyl-d-glucosamine + keratan sulfate ii biosynthesis, precursor 7 → H+ + udp c9h11n2o12p2 + keratan sulfate ii biosynthesis, precursor 8 in the Golgi apparatus. N-acetyllactosaminide beta-1,3-N-acetylglucosaminyltransferase, Golgi apparatus, encoded by B3gnt2 or B3gnt4 or B4gat1 or B3gnt7 or B3gntl1 or B3gnt3 or B3gnt8 or B3gnt9.
- keratan sulfate ii biosynthesis, precursor 8 + 3'-phosphoadenosine 5'-phosphosulfate; (2r,3s,4r,5r)-5-(6-amino-9h-purin-9-yl)-4-hydroxy-2-({[(sulfonatooxy)phosphinato]oxy}methyl)oxolan-3-yl phosphate → H+ + keratan sulfate ii biosynthesis, precursor 9 + adenosine 3',5'-bismonophosphate in the Golgi apparatus. galactose/N-acetylglucosamine 6-O-sulfotransferase, Golgi apparatus, encoded by Chst2 or Chst4 or Chst6.
- udpgalactose + keratan sulfate ii biosynthesis, precursor 9 → H+ + udp c9h11n2o12p2 + keratan sulfate ii biosynthesis, precursor 10 in the Golgi apparatus. beta-N-acetylglucosaminylglycopeptide beta-1,4-galactosyltransferase, Golgi, encoded by B4galt5 or B4galt1 or B4galt3 or B4galt2 or B4galt4.
- keratan sulfate ii biosynthesis, precursor 10 + 3'-phosphoadenosine 5'-phosphosulfate; (2r,3s,4r,5r)-5-(6-amino-9h-purin-9-yl)-4-hydroxy-2-({[(sulfonatooxy)phosphinato]oxy}methyl)oxolan-3-yl phosphate → H+ + adenosine 3',5'-bismonophosphate + keratan sulfate ii (core 4-linked) in the Golgi apparatus. galactose/N-acetylglucosamine 6-O-sulfotransferase, Golgi apparatus, encoded by Chst1 or Chst3.
- cmp-n-acetylneuraminate + core2 g → H+ + cmp c9h12n3o8p + keratan sulfate ii biosynthesis, precursor 1 in the Golgi apparatus. beta-galactoside alpha-2,3-sialyltransferase (core 2), encoded by St3gal4 or LOC100754088 or St3gal2 or LOC113830741.
- udpgalactose + keratan sulfate ii biosynthesis, precursor 1 → H+ + udp c9h11n2o12p2 + keratan sulfate ii biosynthesis, precursor 2 in the Golgi apparatus. beta-N-acetylglucosaminylglycopeptide beta-1,4-galactosyltransferase, Golgi, encoded by B4galt5 or B4galt1 or B4galt3 or B4galt2 or B4galt4.
- udp-n-acetyl-d-glucosamine + keratan sulfate ii biosynthesis, precursor 2 → H+ + udp c9h11n2o12p2 + keratan sulfate ii biosynthesis, precursor 3 in the Golgi apparatus. N-acetyllactosaminide beta-1,3-N-acetylglucosaminyltransferase, Golgi apparatus, encoded by B3gnt2 or B3gnt4 or B4gat1 or B3gnt7 or B3gntl1 or B3gnt3 or B3gnt8 or B3gnt9.
- udpgalactose + keratan sulfate ii biosynthesis, precursor 3 → H+ + udp c9h11n2o12p2 + keratan sulfate ii biosynthesis, precursor 4 in the Golgi apparatus. beta-N-acetylglucosaminylglycopeptide beta-1,4-galactosyltransferase, Golgi, encoded by B4galt5 or B4galt1 or B4galt3 or B4galt2 or B4galt4.
- udp-n-acetyl-d-glucosamine + keratan sulfate ii biosynthesis, precursor 4 → H+ + udp c9h11n2o12p2 + keratan sulfate ii biosynthesis, precursor 5 in the Golgi apparatus. N-acetyllactosaminide beta-1,3-N-acetylglucosaminyltransferase, Golgi apparatus, encoded by B3gnt2 or B3gnt4 or B4gat1 or B3gnt7 or B3gntl1 or B3gnt3 or B3gnt8 or B3gnt9.
- keratan sulfate ii biosynthesis, precursor 5 + 3'-phosphoadenosine 5'-phosphosulfate; (2r,3s,4r,5r)-5-(6-amino-9h-purin-9-yl)-4-hydroxy-2-({[(sulfonatooxy)phosphinato]oxy}methyl)oxolan-3-yl phosphate → H+ + keratan sulfate ii biosynthesis, precursor 6 + adenosine 3',5'-bismonophosphate in the Golgi apparatus. galactose/N-acetylglucosamine 6-O-sulfotransferase, Golgi apparatus, encoded by Chst2 or Chst4 or Chst6.
- udpgalactose + keratan sulfate ii biosynthesis, precursor 6 → H+ + udp c9h11n2o12p2 + keratan sulfate ii biosynthesis, precursor 7 in the Golgi apparatus. beta-N-acetylglucosaminylglycopeptide beta-1,4-galactosyltransferase, Golgi, encoded by B4galt5 or B4galt1 or B4galt3 or B4galt2 or B4galt4.
- udp-n-acetyl-d-glucosamine + keratan sulfate ii biosynthesis, precursor 7 → H+ + udp c9h11n2o12p2 + keratan sulfate ii biosynthesis, precursor 8 in the Golgi apparatus. N-acetyllactosaminide beta-1,3-N-acetylglucosaminyltransferase, Golgi apparatus, encoded by B3gnt2 or B3gnt4 or B4gat1 or B3gnt7 or B3gntl1 or B3gnt3 or B3gnt8 or B3gnt9.
- keratan sulfate ii biosynthesis, precursor 8 + 3'-phosphoadenosine 5'-phosphosulfate; (2r,3s,4r,5r)-5-(6-amino-9h-purin-9-yl)-4-hydroxy-2-({[(sulfonatooxy)phosphinato]oxy}methyl)oxolan-3-yl phosphate → H+ + keratan sulfate ii biosynthesis, precursor 9 + adenosine 3',5'-bismonophosphate in the Golgi apparatus. galactose/N-acetylglucosamine 6-O-sulfotransferase, Golgi apparatus, encoded by Chst2 or Chst4 or Chst6.
- udpgalactose + keratan sulfate ii biosynthesis, precursor 9 → H+ + udp c9h11n2o12p2 + keratan sulfate ii biosynthesis, precursor 10 in the Golgi apparatus. beta-N-acetylglucosaminylglycopeptide beta-1,4-galactosyltransferase, Golgi, encoded by B4galt5 or B4galt1 or B4galt3 or B4galt2 or B4galt4.
- keratan sulfate ii biosynthesis, precursor 10 + 3'-phosphoadenosine 5'-phosphosulfate; (2r,3s,4r,5r)-5-(6-amino-9h-purin-9-yl)-4-hydroxy-2-({[(sulfonatooxy)phosphinato]oxy}methyl)oxolan-3-yl phosphate → H+ + adenosine 3',5'-bismonophosphate + keratan sulfate ii (core 2-linked) in the Golgi apparatus. galactose/N-acetylglucosamine 6-O-sulfotransferase, Golgi apparatus, encoded by Chst1 or Chst3.

Subsystem: KERATAN SULFATE SYNTHESIS